# Styrene degradation - Acinetobacter baumannii ATCC 17978
KEGG pathway acb00643
Organism: Acinetobacter baumannii ATCC 17978 (Prokaryotes > Bacteria > other Gammaproteobacteria > Acinetobacter)
Derived from the reference map by orthology, which does not show that the pathway is active here.
Class: Metabolism > Xenobiotics biodegradation and metabolism

## Reactions
  4-Maleylacetoacetate <=> 4-Fumarylacetoacetate (R03181, EC 5.2.1.2). Catalysed by maleylacetoacetate isomerase: A1S_3415.
  4-Fumarylacetoacetate => Fumarate + Acetoacetate. Acetoacetate + Fumarate <=> 4-Fumarylacetoacetate + H2O (R01364, EC 3.7.1.2). Catalysed by fumarylacetoacetase: A1S_3414.
  Acrylamide => Acrylic acid. Acrylic acid + Ammonia <=> Acrylamide + H2O (R05551, EC 3.5.1.4). Catalysed by amidase: A1S_1865.
  Phenylacetaldehyde => Phenylacetic acid. Phenylacetaldehyde + NAD+ + H2O <=> Phenylacetic acid + NADH + H+ (R02536, EC 1.2.1.39). Catalysed by phenylacetaldehyde dehydrogenase: A1S_1852.
  2-Phenylacetamide => Phenylacetic acid. 2-Phenylacetamide + H2O <=> Phenylacetic acid + Ammonia (R02540, EC 3.5.1.4). Catalysed by amidase: A1S_1865.
